1262779.0 (lanl/friendlyNets): Reactions with no subsystem (part 1 of 2)
Organism: Clostridium sp. CAG:217
192 reactions and 150 genes.

reaction | equation | compartment | EC | gene rule | PMID
FACOAL160(ISO) | fa6 + ATP + CoA => AMP + fa6coa + PPi | cytosol | 6.2.1.3 | CDB51365.1 | -
isohexadecanoyl-lipoteichoic acid synthesis (n=24), linked, unsubstituted | 24 CDPglycerol + Diglucosyl-1,2 diisohexadecanoylglycerol <=> Isohexadecanoyllipoteichoic acid (n=24), linked, unsubstituted + 24 CMP + 24 H+ | cytosol | 2.7.8.12 | CDB50887.1 | -
DNA replication | => DNA replication | cytosol | - | ((CDB51659.1 or CDB51658.1) and CDB51885.1 and (CDB51277.1 or CDB51622.1) and CDB51033.1 and CDB52388.1 and CDB51142.1 and CDB51880.1 and CDB51721.1 and CDB52034.1 and CDB51143.1 and CDB51884.1 and CDB51664.1 and CDB52202.1) or CDB51704.1 or CDB51007.1 | -
biomass | 0.00719528 Siroheme + 0.00719528 Mn2+ + 0.0251172 Phosphatidylglycerol dioctadecanoyl + 0.00719528 Sulfate + 0.00309563 Stearoyllipoteichoic acid (n=24), linked, glucose substituted + 0.0251172 phosphatidylethanolamine dioctadecanoyl + 0.00719528 Heme + 0.0251172 Stearoylcardiolipin (B. subtilis) + 0.00309563 Stearoyllipoteichoic acid (n=24), linked, N-acetyl-D-glucosamine + 0.00719528 Ca2+ + 0.00719528 GSH + 0.00719528 Zn2+ + 0.00309563 Stearoyllipoteichoic acid (n=24), linked, D-alanine substituted + 0.00719528 2-Demethylmenaquinone 8 + 0.0116907 dGTP + 0.00719528 S-Adenosyl-L-methionine + 0.409331 Glycine + 0.176189 L-Phenylalanine + RNA transcription + Protein biosynthesis + 0.161028 L-Proline + 0.00719528 Calomide + 0.00719528 Tetrahydrofolate + 0.00719528 FAD + 0.0544956 L-Tryptophan + 0.0151845 TTP + 0.0424026 GTP + 0.00309563 glycerol teichoic acid (n=45), linked, unsubstituted + 0.11104 L-Tyrosine + 0.186842 L-Threonine + 0.00309563 Stearoyllipoteichoic acid (n=24), linked, unsubstituted + 0.267561 L-Alanine + 0.0261242 CTP + 0.261005 L-Glutamine + 41.2914 ATP + 0.00719528 NADP + 0.056954 L-Cysteine + 0.00719528 Fe2+ + 0.00719528 BIOT + 0.193398 L-Arginine + 0.00719528 Putrescine + 0.34746 L-Leucine + 0.00719528 UDP-N-acetylglucosamine + 0.00719528 CoA + 0.00719528 ACP + 0.00719528 Spermidine + 0.148326 L-Aspartate + 0.00719528 TPP + 0.00309563 glycerol teichoic acid (n=45), linked, D-ala substituted + 0.00719528 Mg + 0.00309563 Bactoprenyl diphosphate + 0.00719528 NAD + DNA replication + 0.261005 L-Glutamate + 0.00309563 Peptidoglycan polymer (n subunits) + 0.00309563 tcam + 0.0151845 dATP + 0.00719528 FMN + 0.00719528 K+ + 0.216753 L-Serine + 0.00719528 Menaquinone 8 + 0.307716 L-Valine + 0.148326 L-Asparagine + 41.257 H+ + 0.0819482 L-Histidine + 0.113498 L-Methionine + 0.00719528 Cl- + 0.0116907 dCTP + 0.00719528 Riboflavin + 0.270429 L-Isoleucine + 0.0282247 UTP + 0.00719528 5-Methyltetrahydrofolate + 0.00719528 fe3 + 0.323695 L-Lysine + 0.00719528 10-Formyltetrahydrofolate + 0.00309563 glycerol teichoic acid (n=45), linked, glucose substituted + 0.00719528 Ubiquinone-8 + 0.00719528 Co2+ + 0.00719528 Cu2+ + 0.00719528 Pyridoxal phosphate => 0.00719528 Dimethylbenzimidazole + Biomass + 0.00719528 Cobinamide + 41.2498 Phosphate + 0.00719528 apo-ACP + 41.257 ADP + 0.0123825 Peptidoglycan polymer (n-1 subunits) + 45.354 H2O + 0.184897 PPi | cytosol | - | - | -
Teichoic acid (glucose substituted) export | Prenol-45n teichoic acid-glucose substituted + Peptidoglycan polymer (n-1 subunits) <=> glycerol teichoic acid (n=45), linked, glucose substituted + H+ + Undecaprenylphosphate | cytosol | 3.6.3.40 | CDB51532.1 | -
Teichoic acid (unsubstituted) export | Prenol-45n teichoic acid + Peptidoglycan polymer (n-1 subunits) <=> glycerol teichoic acid (n=45), linked, unsubstituted + H+ + Undecaprenylphosphate | cytosol | 3.6.3.40 | CDB51532.1 | -
Teichoic acid (D-alanine substituted) export | Prenol-45n teichoic acid-alanine substituted + Peptidoglycan polymer (n-1 subunits) <=> glycerol teichoic acid (n=45), linked, D-ala substituted + H+ + Undecaprenylphosphate | cytosol | 3.6.3.40 | CDB51532.1 | -
Peptidoglycan subunit synthesis | Undecaprenyl-diphospho-N-acetylmuramoyl--N-acetylglucosamine-L-ala-D-glu-meso-2-6-diaminopimeloyl-D-ala-D-ala + Peptidoglycan polymer (n-1 subunits) <=> Bactoprenyl diphosphate + Peptidoglycan polymer (n subunits) | cytosol | - | CDB52085.1 | -
aminopeptidase | gly-asp-L + H2O <=> Glycine + L-Aspartate | cytosol | 3.4.13.18 | CDB51310.1 or CDB51126.1 | -
Gly-Phe aminopeptidase | Gly-Phe + H2O <=> L-Phenylalanine + Glycine | cytosol | 3.4.11.2 | CDB51310.1 or CDB51126.1 | -
aminopeptidase | H2O + L-alanylglycine <=> L-Alanine + Glycine | cytosol | 3.4.13.18 | CDB51310.1 or CDB51126.1 | -
Gly-Try aminopeptidase | Gly-Tyr + H2O <=> L-Tyrosine + Glycine | cytosol | 3.4.11.2 | CDB51310.1 or CDB51126.1 | -
aminopeptidase | Gly-Gln + H2O <=> Glycine + L-Glutamine | cytosol | 3.4.13.18 | CDB51310.1 or CDB51126.1 | -
Gly-Cys aminopeptidase | Gly-Cys + H2O <=> Glycine + L-Cysteine | cytosol | 3.4.11.2 | CDB51310.1 or CDB51126.1 | -
methionyl aminopeptidase | gly-glu-L + H2O <=> L-Glutamate + Glycine | cytosol | - | CDB51310.1 or CDB51126.1 | -
10-Formyltetrahydrofolate:L-glutamate ligase (ADP-forming) | 10-Formyltetrahydrofolate + ATP + L-Glutamate => 10-Formyl-THF-L-glutamate + ADP + Phosphate + H+ | cytosol | 6.3.2.12, 6.3.2.17 | CDB52135.1 and CDB52135.1 | -
methionyl aminopeptidase | H2O + ala-L-glu-L <=> L-Glutamate + L-Alanine | cytosol | - | CDB51310.1 or CDB51126.1 | -
methionyl aminopeptidase | H2O + ala-L-Thr-L <=> L-Threonine + L-Alanine | cytosol | - | CDB51310.1 or CDB51126.1 | -
aminopeptidase | Ala-Gln + H2O <=> L-Alanine + L-Glutamine | cytosol | 3.4.13.18 | CDB51310.1 or CDB51126.1 | -
aminopeptidase | H2O + ala-L-asp-L <=> L-Alanine + L-Aspartate | cytosol | 3.4.13.18 | CDB51310.1 or CDB51126.1 | -
aminopeptidase | Ala-His + H2O <=> L-Alanine + L-Histidine | cytosol | 3.4.13.18 | CDB51310.1 or CDB51126.1 | -
methionyl aminopeptidase | met-L-ala-L + H2O + H+ <=> L-Alanine + L-Methionine | cytosol | - | CDB51310.1 or CDB51126.1 | -
aminopeptidase | H2O + Gly-Met <=> Glycine + L-Methionine | cytosol | 3.4.13.18 | CDB51310.1 or CDB51126.1 | -
Gly-Leu aminopeptidase | Gly-Leu + H2O <=> Glycine + L-Leucine | cytosol | 3.4.11.2 | CDB51310.1 or CDB51126.1 | -
methionyl aminopeptidase | H2O + gly-asn-L <=> Glycine + L-Asparagine | cytosol | - | CDB51310.1 or CDB51126.1 | -
Lysophospholipase L1 (2-acylglycerophosphoethanolamine, n-C16:1) (periplasm) | 1-Acyl-sn-glycero-3-phosphoethanolamine hexadec-9-enoyl + H2O <=> Glycerophosphoethanolamine + hexadecenoate + H+ | cytosol | 3.1.1.5 | CDB52209.1 | -
Lysophospholipase L2 (2-acylglycerophosphoethanolamine, n-C12:0) | 2-Acyl-sn-glycero-3-phosphoethanolamine dodecanoyl + H2O <=> H+ + Glycerophosphoethanolamine + ddca | cytosol | 3.1.1.5 | CDB52209.1 | -
Lysophospholipase L1 (2-acylglycerophosphoethanolamine, n-C18:1) (periplasm) | L-2-Lysophosphatidylethanolamine + H2O <=> H+ + Glycerophosphoethanolamine + octadecenoate | cytosol | 3.1.1.5 | CDB52209.1 | -
Lysophospholipase L2 (2-acylglycerophosphoethanolamine, n-C16:0) | 2-Acyl-sn-glycero-3-phosphoethanolamine (n-C16:0) + H2O <=> Palmitate + H+ + Glycerophosphoethanolamine | cytosol | 3.1.1.5 | CDB52209.1 | -
Lysophospholipase L1 (2-acylglycerophosphotidate, n-C16:0) (periplasm) | 1-hexadecanoyl-sn-glycerol 3-phosphate + H2O <=> 2 H+ + Glycerol-3-phosphate + Palmitate | cytosol | 3.1.1.5 | CDB52209.1 | -
isopentadecanoyl-CDPdiacylglycerol:sn-glycerol-3-phosphate 3-phosphatidyltransferase | Glycerol-3-phosphate + CDP-1,2-diisopentadecanoylglycerol <=> Diisopentadecanoylphosphatidylglycerophosphate + CMP | cytosol | 2.7.8.5 | CDB51097.1 or CDB51749.1 | -
Lysophospholipase L2 (2-acylglycerophosphotidate, n-C12:0) | 2-dodecanoyl-sn-glycerol 3-phosphate + H2O <=> ddca + 2 H+ + Glycerol-3-phosphate | cytosol | 3.1.1.5 | CDB52209.1 | -
Lysophospholipase L1 (2-acylglycerophosphotidate, n-C12:0) (periplasm) | 1-dodecanoyl-sn-glycerol 3-phosphate + H2O <=> H+ + Glycerol-3-phosphate + ddca | cytosol | 3.1.1.5 | CDB52209.1 | -
Lysophospholipase L2 (2-acylglycerophosphotidate, n-C18:1) | 2-octadec-11-enoyl-sn-glycerol 3-phosphate + H2O <=> octadecenoate + 2 H+ + Glycerol-3-phosphate | cytosol | 3.1.1.5 | CDB52209.1 | -
Lysophospholipase L1 (2-acylglycerophosphotidate, n-C18:1) (periplasm) | 1-octadec-11-enoyl-sn-glycerol 3-phosphate + H2O <=> 2 H+ + Glycerol-3-phosphate + octadecenoate | cytosol | 3.1.1.5 | CDB52209.1 | -
anteisopentadecanoyl-CDPdiacylglycerol:sn-glycerol-3-phosphate 3-phosphatidyltransferase | CDP-1,2-dianteisopentadecanoylglycerol + Glycerol-3-phosphate <=> Dianteisopentadecanoylphosphatidylglycerophosphate + CMP | cytosol | 2.7.8.5 | CDB51097.1 or CDB51749.1 | -
Phosphatidylglycerol synthase (n-C16:0) | CDP-1,2-dihexadecanoylglycerol + Glycerol-3-phosphate <=> Phosphatidylglycerophosphate dihexadecanoyl + CMP | cytosol | 2.7.8.5 | CDB51097.1 or CDB51749.1 | -
Phosphatidylglycerol synthase (n-C18:1) | CDP-1,2-dioctadec-11-enoylglycerol + Glycerol-3-phosphate <=> Phosphatidylglycerophosphate dioctadec-11-enoyl + CMP | cytosol | 2.7.8.5 | CDB51097.1 or CDB51749.1 | -
Lysophospholipase L2 (2-acylglycerophosphotidate, n-C18:0) | 2-octadecanoyl-sn-glycerol 3-phosphate + H2O <=> ocdca + 2 H+ + Glycerol-3-phosphate | cytosol | 3.1.1.5 | CDB52209.1 | -
Lysophospholipase L1 (2-acylglycerophosphotidate, n-C18:0) (periplasm) | 1-octadecanoyl-sn-glycerol 3-phosphate + H2O <=> H+ + Glycerol-3-phosphate + ocdca | cytosol | 3.1.1.5 | CDB52209.1 | -
isohexadecanoyl-CDPdiacylglycerol:sn-glycerol-3-phosphate 3-phosphatidyltransferase | Glycerol-3-phosphate + CDP-1,2-diisohexadecanoylglycerol <=> Diisohexadecanoylphosphatidylglycerophosphate + CMP | cytosol | 2.7.8.5 | CDB51097.1 or CDB51749.1 | -
Lysophospholipase L2 (2-acylglycerophosphotidate, n-C16:1) | 2-hexadec-9-enoyl-sn-glycerol 3-phosphate + H2O <=> 2 H+ + Glycerol-3-phosphate + hexadecenoate | cytosol | 3.1.1.5 | CDB52209.1 | -
glycerol-3-phosphate acyltransferase (C12:0) | Dodecanoyl-ACP + Glycerol-3-phosphate => ACP + 1-dodecanoyl-sn-glycerol 3-phosphate | cytosol | 2.3.1.15 | CDB51593.1 | -
acyl-[acyl-carrier-protein] synthetase  (n-C16:1) | ATP + ACP + hexadecenoate => Hexadecenoyl-ACP + PPi + AMP + 2 H+ | cytosol | 6.2.1.20 | CDB51593.1 | -
laurate-[acyl-carrier-protein] ligase | ATP + ddca + ACP => PPi + AMP + H+ + Dodecanoyl-ACP | cytosol | 6.2.1.20 | CDB51593.1 | -
acyl-[acyl-carrier-protein] synthetase  (n-C14:1) | ATP + ACP + tetradecenoate => PPi + AMP + 2 H+ + Tetradecenoyl-ACP | cytosol | 6.2.1.20 | CDB51593.1 | -
glycerol-3-phosphate acyltransferase (C14:1) | Tetradecenoyl-ACP + 2 H+ + Glycerol-3-phosphate => ACP + 1-tetradec-7-enoyl-sn-glycerol 3-phosphate | cytosol | 2.3.1.15 | CDB51593.1 | -
Lysophospholipase L1 (2-acylglycerophosphotidate, n-C14:1) (periplasm) | 1-tetradec-7-enoyl-sn-glycerol 3-phosphate + H2O => tetradecenoate + 2 H+ + Glycerol-3-phosphate | cytosol | 3.1.1.5 | CDB52209.1 | -
Phosphatidylglycerol synthase (n-C18:0) | Glycerol-3-phosphate + CDP-1,2-dioctadecanoylglycerol <=> Phosphatidylglycerophosphate dioctadecanoyl + CMP | cytosol | 2.7.8.5 | CDB51097.1 or CDB51749.1 | -
phosphatidylglycerol phosphate phosphatase (n-C18:0) | H2O + Phosphatidylglycerophosphate dioctadecanoyl => Phosphate + H+ + Phosphatidylglycerol dioctadecanoyl | cytosol | 3.1.3.27 | - | -
stearoyl-cardiolipin synthase | 2 Phosphatidylglycerol dioctadecanoyl => Glycerol + Stearoylcardiolipin (B. subtilis) | cytosol | - | - | -
Lysophospholipase L2 (2-acylglycerophosphotidate, n-C16:0) | 2-hexadecanoyl-sn-glycerol 3-phosphate + H2O <=> 2 H+ + Glycerol-3-phosphate + Palmitate | cytosol | 3.1.1.5 | CDB52209.1 | -
Phosphatidylglycerol synthase (n-C14:1) | Glycerol-3-phosphate + CDP-1,2-ditetradec-7-enoylglycerol <=> Phosphatidylglycerophosphate ditetradec-7-enoyl + CMP | cytosol | 2.7.8.5 | CDB51097.1 or CDB51749.1 | -
Lysophospholipase L2 (2-acylglycerophosphotidate, n-C14:0) | 2-tetradecanoyl-sn-glycerol 3-phosphate + H2O <=> 2 H+ + Glycerol-3-phosphate + Myristic acid | cytosol | 3.1.1.5 | CDB52209.1 | -
Glycerophosphodiester phosphodiesterase (Glycerophosphoserine) | Glycerophosphoserine + H2O <=> L-Serine + H+ + Glycerol-3-phosphate | cytosol | 3.1.4.46 | CDB52240.1 or CDB51229.1 | -
Phosphatidylserine syntase (n-C18:0) | L-Serine + CDP-1,2-dioctadecanoylglycerol => CMP + 2 H+ + phosphatidylserine dioctadecanoyl | cytosol | 2.7.8.8 | - | -
Phosphatidylserine decarboxylase (n-C18:0) | phosphatidylserine dioctadecanoyl + 2 H+ => CO2 + phosphatidylethanolamine dioctadecanoyl | cytosol | 4.1.1.65 | - | -
anteisoheptadecanoyl-CDPdiacylglycerol:sn-glycerol-3-phosphate 3-phosphatidyltransferase | Glycerol-3-phosphate + CDP-1,2-dianteisoheptadecanoylglycerol <=> Dianteisoheptadecanoylphosphatidylglycerophosphate + CMP | cytosol | 2.7.8.5 | CDB51097.1 or CDB51749.1 | -
Phosphatidylglycerol synthase (n-C14:0) | CDP-1,2-ditetradecanoylglycerol + Glycerol-3-phosphate <=> Phosphatidylglycerophosphate ditetradecanoyl + CMP | cytosol | 2.7.8.5 | CDB51097.1 or CDB51749.1 | -
isoheptadecanoyl-CDPdiacylglycerol:sn-glycerol-3-phosphate 3-phosphatidyltransferase | CDP-1,2-diisoheptadecanoylglycerol + Glycerol-3-phosphate <=> Diisoheptadecanoylphosphatidylglycerophosphate + CMP | cytosol | 2.7.8.5 | CDB51097.1 or CDB51749.1 | -
glycerol-3-phosphate acyltransferase (C16:0) | Palmitoyl-ACP + 2 H+ + Glycerol-3-phosphate => ACP + 1-hexadecanoyl-sn-glycerol 3-phosphate | cytosol | 2.3.1.15 | CDB51593.1 | -
Lysophospholipase L1 (2-acylglycerophosphotidate, n-C16:1) (periplasm) | 1-hexadec-9-enoyl-sn-glycerol 3-phosphate + H2O <=> 2 H+ + Glycerol-3-phosphate + hexadecenoate | cytosol | 3.1.1.5 | CDB52209.1 | -
isotetradecanoyl-CDPdiacylglycerol:sn-glycerol-3-phosphate 3-phosphatidyltransferase | Glycerol-3-phosphate + CDP-1,2-diisotetradecanoylglycerol <=> Diisotetradecanoylphosphatidylglycerophosphate + CMP | cytosol | 2.7.8.5 | CDB51097.1 or CDB51749.1 | -
Lysophospholipase L1 (2-acylglycerophosphotidate, n-C14:0) (periplasm) | H2O + 1-tetradecanoyl-sn-glycerol 3-phosphate <=> H+ + Glycerol-3-phosphate + Myristic acid | cytosol | 3.1.1.5 | CDB52209.1 | -
Phosphatidylglycerol synthase (n-C12:0) | Glycerol-3-phosphate + CDP-1,2-didodecanoylglycerol <=> Phosphatidylglycerophosphate didodecanoyl + CMP | cytosol | 2.7.8.5 | CDB51097.1 or CDB51749.1 | -
Phosphatidylglycerol synthase (n-C16:1) | Glycerol-3-phosphate + CDP-1,2-dihexadec-9-enoylglycerol <=> Phosphatidylglycerophosphate dihexadec-9-enoyl + CMP | cytosol | 2.7.8.5 | CDB51097.1 or CDB51749.1 | -
Lysophospholipase L2 (2-acylglycerophosphoethanolamine, n-C14:0) | 2-Acyl-sn-glycero-3-phosphoethanolamine tetradecanoyl + H2O <=> Myristic acid + H+ + Glycerophosphoethanolamine | cytosol | 3.1.1.5 | CDB52209.1 | -
Lysophospholipase L2 (2-acylglycerophosphoethanolamine, n-C18:1) | 2-Acyl-sn-glycero-3-phosphoethanolamine octadec-11-enoyl + H2O <=> H+ + Glycerophosphoethanolamine + octadecenoate | cytosol | 3.1.1.5 | CDB52209.1 | -
Lysophospholipase L2 (2-acylglycerophosphoethanolamine, n-C18:0) | 2-Acyl-sn-glycero-3-phosphoethanolamine (n-C18:0) + H2O <=> H+ + Glycerophosphoethanolamine + ocdca | cytosol | 3.1.1.5 | CDB52209.1 | -
Lysophospholipase L1 (2-acylglycerophosphoethanolamine, n-C14:0) (periplasm) | 1-Acyl-sn-glycero-3-phosphoethanolamine tetradecanoyl + H2O <=> H+ + Glycerophosphoethanolamine + Myristic acid | cytosol | 3.1.1.5 | CDB52209.1 | -
Lysophospholipase L1 (2-acylglycerophosphoethanolamine, n-C12:0) (periplasm) | 1-Acyl-sn-glycero-3-phosphoethanolamine dodecanoyl + H2O <=> H+ + Glycerophosphoethanolamine + ddca | cytosol | 3.1.1.5 | CDB52209.1 | -
Lysophospholipase L1 (2-acylglycerophosphoethanolamine, n-C16:0) (periplasm) | 1-Acyl-sn-glycero-3-phosphoethanolamine hexadecanoyl + H2O <=> H+ + Palmitate + Glycerophosphoethanolamine | cytosol | 3.1.1.5 | CDB52209.1 | -
Lysophospholipase L1 (2-acylglycerophosphoglycerol, n-C16:0) (periplasm) | 1-Acyl-sn-glycero-3-phosphoglycerol hexadecanoyl + H2O <=> H+ + Palmitate + Glycerophosphoglycerol | cytosol | 3.1.1.5 | CDB52209.1 | -
Lysophospholipase L2 (2-acylglycerophosphoglycerol, n-C16:0) | 2-Acyl-sn-glycero-3-phosphoglycerol hexadecanoyl + H2O <=> H+ + Palmitate + Glycerophosphoglycerol | cytosol | 3.1.1.5 | CDB52209.1 | -
Glycerophosphodiester phosphodiesterase (Glycerophosphoglycerol) | Glycerophosphoglycerol + H2O => Glycerol + H+ + Glycerol-3-phosphate | cytosol | 3.1.4.46 | CDB52240.1 or CDB51229.1 | -
Lysophospholipase L1 (2-acylglycerophosphoglycerol, n-C16:1) (periplasm) | 1-Acyl-sn-glycero-3-phosphoglycerol hexadec-9-enoyl + H2O <=> H+ + Glycerophosphoglycerol + hexadecenoate | cytosol | 3.1.1.5 | CDB52209.1 | -
Lysophospholipase L2 (2-acylglycerophosphoglycerol, n-C12:0) | 2-Acyl-sn-glycero-3-phosphoglycerol dodecanoyl + H2O <=> H+ + ddca + Glycerophosphoglycerol | cytosol | 3.1.1.5 | CDB52209.1 | -
Lysophospholipase L1 (2-acylglycerophosphoglycerol, n-C12:0) (periplasm) | 1-Acyl-sn-glycero-3-phosphoglycerol dodecanoyl + H2O <=> H+ + ddca + Glycerophosphoglycerol | cytosol | 3.1.1.5 | CDB52209.1 | -
Lysophospholipase L1 (2-acylglycerophosphoglycerol, n-C18:0) (periplasm) | 1-Acyl-sn-glycero-3-phosphoglycerol octadecanoyl + H2O <=> H+ + ocdca + Glycerophosphoglycerol | cytosol | 3.1.1.5 | CDB52209.1 | -
Lysophospholipase L2 (2-acylglycerophosphoglycerol, n-C18:0) | 2-Acyl-sn-glycero-3-phosphoglycerol octadecanoyl + H2O <=> H+ + ocdca + Glycerophosphoglycerol | cytosol | 3.1.1.5 | CDB52209.1 | -
Lysophospholipase L1 (2-acylglycerophosphoglycerol, n-C14:1) (periplasm) | 1-Acyl-sn-glycero-3-phosphoglycerol tetradec-7-enoyl + H2O <=> H+ + Glycerophosphoglycerol + tetradecenoate | cytosol | 3.1.1.5 | CDB52209.1 | -
Lysophospholipase L2 (2-acylglycerophosphoglycerol, n-C14:0) | 2-Acyl-sn-glycero-3-phosphoglycerol tetradecanoyl + H2O <=> H+ + Glycerophosphoglycerol + Myristic acid | cytosol | 3.1.1.5 | CDB52209.1 | -
Lysophospholipase L2 (2-acylglycerophosphoglycerol, n-C18:1) | 2-Acyl-sn-glycero-3-phosphoglycerol octadec-11-enoyl + H2O <=> H+ + Glycerophosphoglycerol + octadecenoate | cytosol | 3.1.1.5 | CDB52209.1 | -
Lysophospholipase L1 (2-acylglycerophosphoglycerol, n-C14:0) (periplasm) | 1-Acyl-sn-glycero-3-phosphoglycerol tetradecanoyl + H2O <=> H+ + Glycerophosphoglycerol + Myristic acid | cytosol | 3.1.1.5 | CDB52209.1 | -
Lysophospholipase L1 (2-acylglycerophosphoglycerol, n-C18:1) (periplasm) | 1-Acyl-sn-glycero-3-phosphoglycerol octadec-11-enoyl + H2O <=> H+ + Glycerophosphoglycerol + octadecenoate | cytosol | 3.1.1.5 | CDB52209.1 | -
Lysophospholipase L2 (2-acylglycerophosphoglycerol, n-C16:1) | 2-Acyl-sn-glycero-3-phosphoglycerol hexadec-9-enoyl + H2O <=> H+ + Glycerophosphoglycerol + hexadecenoate | cytosol | 3.1.1.5 | CDB52209.1 | -
fatty-acid--CoA ligase (hexadecenoate), peroxisomal | ATP + CoA + hexadecenoate => Hexadecenoyl-CoA + PPi + AMP | cytosol | - | CDB51365.1 | -
Lysophospholipase L2 (2-acylglycerophosphoethanolamine, n-C16:1) | 2-Acyl-sn-glycero-3-phosphoethanolamine hexadec-9-enoyl + H2O <=> H+ + Glycerophosphoethanolamine + hexadecenoate | cytosol | 3.1.1.5 | CDB52209.1 | -
Lysophospholipase L1 (2-acylglycerophosphoethanolamine, n-C14:1) (periplasm) | 1-Acyl-sn-glycero-3-phosphoethanolamine tetradec-7-enoyl + H2O <=> H+ + Glycerophosphoethanolamine + tetradecenoate | cytosol | 3.1.1.5 | CDB52209.1 | -
Fatty acid oxidation (n-C16:1) | 7 H2O + ATP + 7 NAD + 8 CoA + 6 FAD + hexadecenoate => 7 NADH + PPi + AMP + 8 Acetyl-CoA + 2 H+ + 6 FADH2 | cytosol | - | - | -